# Fatty acid degradation - Bacillus anthracis SVA11
KEGG pathway bans00071
Organism: Bacillus anthracis SVA11 (Prokaryotes > Bacteria > Bacilli > Bacillus)
The steps and any description are KEGG's general ones. This genome's genes are matched to them by orthology.
Class: Metabolism > Lipid metabolism

beta-Oxidation (module M00087, partly present):
Step 1: Palmitoyl-CoA => trans-Hexadec-2-enoyl-CoA. Reaction R01279. No gene is listed for this step.
Step 2: trans-Hexadec-2-enoyl-CoA <=> (S)-3-Hydroxyhexadecanoyl-CoA. (S)-3-Hydroxyhexadecanoyl-CoA <=> trans-Hexadec-2-enoyl-CoA + H2O (R04738, EC 4.2.1.17). Catalysed by enoyl-CoA hydratase: BAPAT_4569.
Step 3: (S)-3-Hydroxyhexadecanoyl-CoA <=> 3-Oxopalmitoyl-CoA. (S)-3-Hydroxyhexadecanoyl-CoA + NAD+ <=> 3-Oxopalmitoyl-CoA + NADH + H+ (R04737, EC 1.1.1.35). Catalysed by 3-hydroxyacyl-CoA dehydrogenase: BAPAT_5033.
Step 4: 3-Oxopalmitoyl-CoA <=> Tetradecanoyl-CoA + Acetyl-CoA. Tetradecanoyl-CoA + Acetyl-CoA <=> CoA + 3-Oxopalmitoyl-CoA (R03991, EC 2.3.1.16). Catalysed by acetyl-CoA acyltransferase: BAPAT_5032.
Step 5: Tetradecanoyl-CoA => trans-Tetradec-2-enoyl-CoA. Reaction R03990. No gene is listed for this step.
Step 6: trans-Tetradec-2-enoyl-CoA <=> (S)-3-Hydroxytetradecanoyl-CoA. (S)-3-Hydroxytetradecanoyl-CoA <=> trans-Tetradec-2-enoyl-CoA + H2O (R04740, EC 4.2.1.17). Catalysed by enoyl-CoA hydratase: BAPAT_4569.
Step 7: (S)-3-Hydroxytetradecanoyl-CoA <=> 3-Oxotetradecanoyl-CoA. (S)-3-Hydroxytetradecanoyl-CoA + NAD+ <=> 3-Oxotetradecanoyl-CoA + NADH (R04739, EC 1.1.1.35). Catalysed by 3-hydroxyacyl-CoA dehydrogenase: BAPAT_5033.
Step 8: 3-Oxotetradecanoyl-CoA <=> Lauroyl-CoA + Acetyl-CoA. Lauroyl-CoA + Acetyl-CoA <=> CoA + 3-Oxotetradecanoyl-CoA (R03858, EC 2.3.1.16). Catalysed by acetyl-CoA acyltransferase: BAPAT_5032.
Step 9: Lauroyl-CoA => 2-trans-Dodecenoyl-CoA. Reaction R03857. No gene is listed for this step.
Step 10: 2-trans-Dodecenoyl-CoA <=> (S)-3-Hydroxydodecanoyl-CoA. (S)-3-Hydroxydodecanoyl-CoA <=> 2-trans-Dodecenoyl-CoA + H2O (R04170, EC 4.2.1.17). Catalysed by enoyl-CoA hydratase: BAPAT_4569.
Step 11: (S)-3-Hydroxydodecanoyl-CoA <=> 3-Oxododecanoyl-CoA. (S)-3-Hydroxydodecanoyl-CoA + NAD+ <=> 3-Oxododecanoyl-CoA + NADH + H+ (R04741, EC 1.1.1.35). Catalysed by 3-hydroxyacyl-CoA dehydrogenase: BAPAT_5033.
Step 12: 3-Oxododecanoyl-CoA <=> Decanoyl-CoA + Acetyl-CoA. Decanoyl-CoA + Acetyl-CoA <=> CoA + 3-Oxododecanoyl-CoA (R04742, EC 2.3.1.16). Catalysed by acetyl-CoA acyltransferase: BAPAT_5032.
Step 13: Decanoyl-CoA => trans-Dec-2-enoyl-CoA. Reaction R04754. No gene is listed for this step.
Step 14: trans-Dec-2-enoyl-CoA <=> (S)-Hydroxydecanoyl-CoA. (S)-Hydroxydecanoyl-CoA <=> trans-Dec-2-enoyl-CoA + H2O (R04744, EC 4.2.1.17). Catalysed by enoyl-CoA hydratase: BAPAT_4569.
Step 15: (S)-Hydroxydecanoyl-CoA <=> 3-Oxodecanoyl-CoA. (S)-Hydroxydecanoyl-CoA + NAD+ <=> 3-Oxodecanoyl-CoA + NADH + H+ (R04743, EC 1.1.1.35). Catalysed by 3-hydroxyacyl-CoA dehydrogenase: BAPAT_5033.
Step 16: 3-Oxodecanoyl-CoA <=> Octanoyl-CoA + Acetyl-CoA. Octanoyl-CoA + Acetyl-CoA <=> CoA + 3-Oxodecanoyl-CoA (R03778, EC 2.3.1.16). Catalysed by acetyl-CoA acyltransferase: BAPAT_5032.
Step 17: Octanoyl-CoA => trans-Oct-2-enoyl-CoA. Reaction R03777. No gene is listed for this step.
Step 18: trans-Oct-2-enoyl-CoA <=> (S)-3-Hydroxyoctanoyl-CoA. (S)-3-Hydroxyoctanoyl-CoA <=> trans-Oct-2-enoyl-CoA + H2O (R04746, EC 4.2.1.17). Catalysed by enoyl-CoA hydratase: BAPAT_4569.
Step 19: (S)-3-Hydroxyoctanoyl-CoA <=> 3-Oxooctanoyl-CoA. (S)-3-Hydroxyoctanoyl-CoA + NAD+ <=> 3-Oxooctanoyl-CoA + NADH + H+ (R04745, EC 1.1.1.35). Catalysed by 3-hydroxyacyl-CoA dehydrogenase: BAPAT_5033.
Step 20: 3-Oxooctanoyl-CoA <=> Hexanoyl-CoA + Acetyl-CoA. Hexanoyl-CoA + Acetyl-CoA <=> CoA + 3-Oxooctanoyl-CoA (R04747, EC 2.3.1.16). Catalysed by acetyl-CoA acyltransferase: BAPAT_5032.
Step 21: Hexanoyl-CoA => trans-Hex-2-enoyl-CoA. Hexanoyl-CoA + FAD <=> trans-Hex-2-enoyl-CoA + FADH2 (R04751, EC 1.3.8.1). Catalysed by butyryl-CoA dehydrogenase: BAPAT_5355.
Step 22: trans-Hex-2-enoyl-CoA <=> (S)-Hydroxyhexanoyl-CoA. Reaction R04749. No gene is listed for this step.
Step 23: (S)-Hydroxyhexanoyl-CoA <=> 3-Oxohexanoyl-CoA. (S)-Hydroxyhexanoyl-CoA + NAD+ <=> 3-Oxohexanoyl-CoA + NADH + H+ (R04748, EC 1.1.1.35). Catalysed by 3-hydroxyacyl-CoA dehydrogenase: BAPAT_5033.
Step 24: 3-Oxohexanoyl-CoA <=> Butanoyl-CoA + Acetyl-CoA. Acetyl-CoA + Butanoyl-CoA <=> CoA + 3-Oxohexanoyl-CoA (R01177, EC 2.3.1.16, 2.3.1.9). Catalysed by acetyl-CoA C-acetyltransferase: BAPAT_3528, BAPAT_4066, BAPAT_5358; acetyl-CoA acyltransferase: BAPAT_5032.
Step 25: Butanoyl-CoA => Crotonoyl-CoA. Butanoyl-CoA + FAD <=> FADH2 + Crotonoyl-CoA (R01175, EC 1.3.8.1). Catalysed by butyryl-CoA dehydrogenase: BAPAT_5355.
Step 26: Crotonoyl-CoA <=> (S)-3-Hydroxybutanoyl-CoA. (S)-3-Hydroxybutanoyl-CoA <=> Crotonoyl-CoA + H2O (R03026, EC 4.2.1.17). Catalysed by enoyl-CoA hydratase: BAPAT_4569.
Step 27: (S)-3-Hydroxybutanoyl-CoA <=> Acetoacetyl-CoA. (S)-3-Hydroxybutanoyl-CoA + NAD+ <=> Acetoacetyl-CoA + NADH + H+ (R01975, EC 1.1.1.35). Catalysed by 3-hydroxyacyl-CoA dehydrogenase: BAPAT_5033.
Step 28: Acetoacetyl-CoA <=> Acetyl-CoA. 2 Acetyl-CoA <=> CoA + Acetoacetyl-CoA (R00238, EC 2.3.1.16, 2.3.1.9). Catalysed by acetyl-CoA C-acetyltransferase: BAPAT_3528, BAPAT_4066, BAPAT_5358; acetyl-CoA acyltransferase: BAPAT_5032.

Further reactions:
- Hexadecanoic acid <=> Palmitoyl-CoA. ATP + Hexadecanoic acid + CoA <=> AMP + Palmitoyl-CoA + Diphosphate (R01280, EC 6.2.1.3). Catalysed by long-chain-fatty-acid---CoA ligase: BAPAT_1035, BAPAT_4571.
- Primary alcohol <=> Aldehyde. Primary alcohol + NAD+ <=> Aldehyde + NADH + H+ (R00623, EC 1.1.1.1). Catalysed by S-(hydroxymethyl)glutathione dehydrogenase / alcohol dehydrogenase: BAPAT_3004; acetaldehyde dehydrogenase / alcohol dehydrogenase: BAPAT_4414; alcohol dehydrogenase, propanol-preferring: BAPAT_2167.
- Aldehyde <=> Fatty acid. Aldehyde + NAD+ + H2O <=> Fatty acid + NADH + H+ (R00631, EC 1.2.1.3). Catalysed by aldehyde dehydrogenase (NAD+): BAPAT_1216, BAPAT_2720, BAPAT_3457.
- Fatty acid => alpha-Hydroxy fatty acid. [Reduced NADPH---hemoprotein reductase] + Fatty acid + Oxygen <=> alpha-Hydroxy fatty acid + [Oxidized NADPH---hemoprotein reductase] + H2O (R04121, EC 1.14.14.1). Catalysed by cytochrome P450 / NADPH-cytochrome P450 reductase: BAPAT_3089.

Modules complete in this genome:
- beta-Oxidation, acyl-CoA synthesis (M00086)
